Lactobacillus plantarum strain K36 (Tjmoutinho/Lactobacillus): Pantothenate and CoA biosynthesis
Organism: Lactiplantibacillus plantarum
11 reactions and 8 genes.
The model file names no subsystems; reactions are grouped by the subsystem or pathway that their identifiers have in BiGG, VMH, KEGG or MetaCyc, so a group may be only a fragment of its pathway.

1. ATP:pantothenate 4'-phosphotransferase, EC 2.7.1.33
   ATP + PAN ⇌ ADP + H+ + 4-phosphopantothenate  (cytosol)
   Genes: 1590_._350_._peg_._884 or 1590_._350_._peg_._884

2. (R)-4'-Phosphopantothenate:L-cysteine ligase, EC 6.3.2.5
   CTP + L-Cysteine + 4-phosphopantothenate → PPi + CMP + 2 H+ + (R)-4'-Phosphopantothenoyl-L-cysteine  (cytosol)
   Genes: 1590_._350_._peg_._1348

3. ATP:pantothenate 4'-phosphotransferase, EC 2.7.1.33
   ATP + N-Pantothenoylcysteine ⇌ ADP + H+ + (R)-4'-Phosphopantothenoyl-L-cysteine  (cytosol)
   Genes: 1590_._350_._peg_._884

4. N-[(R)-4'-Phosphopantothenoyl]-L-cysteine carboxy-lyase, EC 4.1.1.36
   H+ + (R)-4'-Phosphopantothenoyl-L-cysteine → CO2 + Phosphopantetheine  (cytosol)
   Genes: 1590_._350_._peg_._1348 and 1590_._350_._peg_._1348

5. ATP:pantetheine-4'-phosphate adenylyltransferase, EC 2.7.7.3
   ATP + Phosphopantetheine ⇌ PPi + Dephospho-CoA  (cytosol)
   Genes: 1590_._350_._peg_._2736

6. ATP:dephospho-CoA 3'-phosphotransferase, EC 2.7.1.24
   ATP + Dephospho-CoA → ADP + CoA + H+  (cytosol)
   Genes: 1590_._350_._peg_._1256

7. ATP:pantothenate 4'-phosphotransferase, EC 2.7.1.33, 2.7.1.34
   ATP + Pantetheine ⇌ ADP + H+ + Phosphopantetheine  (cytosol)
   Genes: 1590_._350_._peg_._884

8. (R)-4'-Phosphopantothenate:L-cysteine ligase, EC 6.3.2.5, 6.3.2.51
   ATP + L-Cysteine + 4-phosphopantothenate → PPi + AMP + 2 H+ + (R)-4'-Phosphopantothenoyl-L-cysteine  (cytosol)
   Genes: 1590_._350_._peg_._1348

9. (R)-Pantoate:NADP+ 2-oxidoreductase, EC 1.1.1.169
   NADP + Pantoate ⇌ NADPH + H+ + 2-Dehydropantoate  (cytosol)
   Genes: (1590_._350_._peg_._2261 or 1590_._350_._peg_._2461 or 1590_._350_._peg_._372) or (1590_._350_._peg_._2261 or 1590_._350_._peg_._2461 or 1590_._350_._peg_._372)

10. 5,10-Methylenetetrahydrofolate:3-methyl-2-oxobutanoate hydroxymethyltransferase, EC 2.1.2.11
   H2O + 3-Methyl-2-oxobutanoate + 5-10-Methylenetetrahydrofolate ⇌ Tetrahydrofolate + 2-Dehydropantoate  (cytosol)
   Genes: 1590_._350_._peg_._2401

11. CoA:apo-[acyl-carrier-protein] pantetheinephosphotransferase, EC 2.7.8.-, 2.7.8.7
   CoA + apo-ACP → Adenosine 3-5-bisphosphate + ACP  (cytosol)

Genes: 1590_._350_._peg_._1348, 1590_._350_._peg_._1256, 1590_._350_._peg_._2736, 1590_._350_._peg_._884, 1590_._350_._peg_._2261, 1590_._350_._peg_._2461, 1590_._350_._peg_._372, 1590_._350_._peg_._2401